Lactobacillus reuteri strain 105c (Tjmoutinho/Lactobacillus): Pentose phosphate pathway
Organism: Limosilactobacillus reuteri
15 reactions and 21 genes.
The model file names no subsystems; reactions are grouped by the subsystem or pathway that their identifiers have in BiGG, VMH, KEGG or MetaCyc, so a group may be only a fragment of its pathway.

- ATP + D-Ribose <-> ADP + H+ + ribose-5-phosphate in the cytosol. ATP:D-ribose 5-phosphotransferase (EC 2.7.1.15), encoded by 1598_._342_._peg_._281 or 1598_._342_._peg_._393.
- ATP + ribose-5-phosphate <-> AMP + H+ + PRPP in the cytosol. ATP:D-ribose-5-phosphate diphosphotransferase (EC 2.7.6.1), encoded by 1598_._342_._peg_._1167 or 1598_._342_._peg_._2015.
- Ribose 1-phosphate <-> ribose-5-phosphate in the cytosol. D-Ribose 1,5-phosphomutase (EC 5.4.2.2, 5.4.2.7), encoded by (1598_._342_._peg_._1119 or 1598_._342_._peg_._1255 or 1598_._342_._peg_._1256 or 1598_._342_._peg_._649) or 1598_._342_._peg_._1753.
- ATP + 2-keto-3-deoxygluconate <-> ADP + H+ + 2-Keto-3-deoxy-6-phosphogluconate in the cytosol. ATP:2-dehydro-3-deoxy-D-gluconate 6-phosphotransferase (EC 2.7.1.178, 2.7.1.45), encoded by 1598_._342_._peg_._379 or 1598_._342_._peg_._555.
- deoxyribose-1-phosphate <-> deoxyribose-5-phosphate in the cytosol. 2-Deoxy-D-ribose 1-phosphate 1,5-phosphomutase (EC 5.4.2.7), encoded by 1598_._342_._peg_._1119 or 1598_._342_._peg_._1255 or 1598_._342_._peg_._1256 or 1598_._342_._peg_._649.
- deoxyribose-5-phosphate <-> Acetaldehyde + Glyceraldehyde3-phosphate in the cytosol. 2-deoxy-D-ribose-5-phosphate acetaldehyde-lyase (D-glyceraldehyde-3-phosphate-forming) (EC 4.1.2.4), encoded by 1598_._342_._peg_._650.
- Glyceraldehyde3-phosphate + Sedoheptulose7-phosphate -> ribose-5-phosphate + D-Xylulose5-phosphate in the cytosol. Sedoheptulose-7-phosphate:D-glyceraldehyde-3-phosphate glycolaldehyde transferase (EC 2.2.1.1), no gene assigned.
- D-Ribulose5-phosphate <-> D-Xylulose5-phosphate in the cytosol. D-Ribulose-5-phosphate 3-epimerase (EC 5.1.3.1), encoded by (1598_._342_._peg_._1569 or 1598_._342_._peg_._1807) or 1598_._342_._peg_._1501.
- Phosphate + D-Xylulose5-phosphate -> H2O + Glyceraldehyde3-phosphate + Acetylphosphate in the cytosol. D-Xylulose 5-phosphate D-glyceraldehyde-3-phosphate-lyase (adding phosphate; acetyl-phosphate-forming) (EC 4.1.2.22, 4.1.2.9), encoded by 1598_._342_._peg_._785.
- ADP + H+ + deoxyribose-5-phosphate <-> ATP + Thyminose in the cytosol. Deoxyribokinase (EC 2.7.1.15), encoded by 1598_._342_._peg_._281 or 1598_._342_._peg_._393.
- ATP + GLCN <-> ADP + H+ + 6-Phospho-D-gluconate in the cytosol. ATP:D-Gluconate 6-phosphotransferase (EC 2.7.1.12), encoded by (1598_._342_._peg_._69 or 1598_._342_._peg_._72) or (1598_._342_._peg_._69 or 1598_._342_._peg_._72).
- NADP + 6-Phospho-D-gluconate -> NADPH + CO2 + D-Ribulose5-phosphate in the cytosol. 6-Phospho-D-gluconate:NADP+ 2-oxidoreductase (decarboxylating) (EC 1.1.1.351, 1.1.1.44), encoded by 1598_._342_._peg_._806.
- D-Ribulose5-phosphate -> ribose-5-phosphate in the cytosol. D-ribose-5-phosphate aldose-ketose-isomerase (EC 5.3.1.6), no gene assigned.
- NADP + beta-D-Glucose 6-phosphate <-> NADPH + H+ + 6-phospho-D-glucono-1-5-lactone in the cytosol. beta-D-Glucose-6-phosphate:NADP+ 1-oxoreductase (EC 1.1.1.49), encoded by 1598_._342_._peg_._805.
- H2O + 6-phospho-D-glucono-1-5-lactone -> H+ + 6-Phospho-D-gluconate in the cytosol. 6-Phospho-D-glucono-1,5-lactone lactonohydrolase (EC 3.1.1.31), encoded by 1598_._342_._peg_._2047.

Genes: 1598_._342_._peg_._281, 1598_._342_._peg_._393, 1598_._342_._peg_._379, 1598_._342_._peg_._555, 1598_._342_._peg_._1569, 1598_._342_._peg_._1807, 1598_._342_._peg_._1501, 1598_._342_._peg_._2047, 1598_._342_._peg_._1119, 1598_._342_._peg_._1255, 1598_._342_._peg_._1256, 1598_._342_._peg_._649, 1598_._342_._peg_._650, 1598_._342_._peg_._1167, 1598_._342_._peg_._2015, 1598_._342_._peg_._806, 1598_._342_._peg_._785, 1598_._342_._peg_._69, 1598_._342_._peg_._72, 1598_._342_._peg_._805, 1598_._342_._peg_._1753